One subsystem of AGORA2 Enterococcus faecalis B69486, a genome-scale metabolic model of Enterococcus faecalis B69486, version 2.01: 6 reactions and 6 genes.

1. Ferroxidase, EC 1.16.3.1
   4 Fe2+ + 4 proton + O2 → 4 Fe3+ + 2 Water  (cytosol)
   Genes: Q99_RS16910

2. GTP diphosphokinase, EC 2.7.6.5
   ATP + GTP → AMP + Guanosine 3-diphosphate 5-triphosphate + proton  (cytosol)
   Genes: Q99_RS08345 or Q99_RS05400

3. 5-Nucleotidase (dTMP), EC 3.1.3.35, 3.1.3.5, 3.1.3.89
   Water + NMN → hydrogenphosphate + N-Ribosylnicotinamide  (cytosol)
   Genes: Q99_RS17710

4. pyrimidine phosphatase, EC 3.1.3.-
   5-Amino-6-(5-phosphoribitylamino)uracil + Water → 4-(1-D-Ribitylamino)-5-aminouracil + hydrogenphosphate  (cytosol)
   Genes: 1151189.3.1715.peg

5. Riboflavin Kinase, EC 2.7.1.26
   ATP + Riboflavin → ADP + FMN + proton  (cytosol)
   Genes: 1151189.3.1471_17_19.peg

6. FMN Adenylyltransferase, EC 2.7.7.2
   ATP + FMN + proton → Flavin adenine dinucleotide oxidized + Diphosphate  (cytosol)
   Genes: 1151189.3.1471_17_19.peg

Subsystem: Vitamin B2 metabolism